# Microbial metabolism in diverse environments - Uruburuella testudinis (part 1 of 2)
KEGG pathway ute01120
Organism: Uruburuella testudinis (Prokaryotes > Bacteria > Betaproteobacteria > Uruburuella)
The steps and any description are KEGG's general ones. This genome's genes are matched to them by orthology.
Only part of this genome's gene assignments is listed here.
Class: Pathway map

[Pentose phosphate pathway (Pentose phosphate cycle) (module M00004, complete in this genome)]
Step 1: beta-D-Glucose 6-phosphate <=> D-Glucono-1,5-lactone 6-phosphate. beta-D-Glucose 6-phosphate + NADP+ <=> D-Glucono-1,5-lactone 6-phosphate + NADPH + H+ (R02736, EC 1.1.1.363, 1.1.1.49). Catalysed by glucose-6-phosphate 1-dehydrogenase: zwf (LVJ83_03635). Alternatively: beta-D-Glucose 6-phosphate + NAD+ <=> D-Glucono-1,5-lactone 6-phosphate + NADH + H+ (R10907, EC 1.1.1.363). Catalysed by glucose-6-phosphate 1-dehydrogenase: zwf.
Step 2: D-Glucono-1,5-lactone 6-phosphate <=> 6-Phospho-D-gluconate. D-Glucono-1,5-lactone 6-phosphate + H2O <=> 6-Phospho-D-gluconate (R02035, EC 3.1.1.31). Catalysed by 6-phosphogluconolactonase: pgl (LVJ83_03640).
Step 3: 6-Phospho-D-gluconate <=> D-Ribulose 5-phosphate. 6-Phospho-D-gluconate + NADP+ <=> D-Ribulose 5-phosphate + CO2 + NADPH + H+ (R01528, EC 1.1.1.44). Catalysed by 6-phosphogluconate dehydrogenase: gnd (LVJ83_00280). Alternatively: 6-Phospho-D-gluconate + NAD+ <=> D-Ribulose 5-phosphate + CO2 + NADH + H+ (R10221, EC 1.1.1.343). Catalysed by 6-phosphogluconate dehydrogenase: gnd.
Step 4: D-Ribulose 5-phosphate <=> D-Xylulose 5-phosphate (R01529, EC 5.1.3.1). Catalysed by ribulose-phosphate 3-epimerase: rpe (LVJ83_06410).
Step 5: From the product of step 3: D-Ribulose 5-phosphate <=> D-Ribose 5-phosphate. D-Ribose 5-phosphate <=> D-Ribulose 5-phosphate (R01056, EC 5.3.1.6). Catalysed by ribose 5-phosphate isomerase A: rpiA (LVJ83_03705).
Step 6: D-Ribose 5-phosphate + D-Xylulose 5-phosphate <=> Sedoheptulose 7-phosphate + D-Glyceraldehyde 3-phosphate. Sedoheptulose 7-phosphate + D-Glyceraldehyde 3-phosphate <=> D-Ribose 5-phosphate + D-Xylulose 5-phosphate (R01641, EC 2.2.1.1). Catalysed by transketolase: LVJ83_01655, LVJ83_01660, tkt (LVJ83_10060).
Step 7: Sedoheptulose 7-phosphate + D-Glyceraldehyde 3-phosphate <=> D-Erythrose 4-phosphate + D-Fructose 6-phosphate (R08575, EC 2.2.1.2). Catalysed by transaldolase: tal (LVJ83_02450).
Step 8: D-Erythrose 4-phosphate + D-Xylulose 5-phosphate <=> D-Fructose 6-phosphate + D-Glyceraldehyde 3-phosphate. D-Fructose 6-phosphate + D-Glyceraldehyde 3-phosphate <=> D-Erythrose 4-phosphate + D-Xylulose 5-phosphate (R01067, EC 2.2.1.1). Catalysed by transketolase: LVJ83_01655, LVJ83_01660, tkt.
Step 9: D-Fructose 6-phosphate <=> alpha-D-Glucose 6-phosphate. alpha-D-Glucose 6-phosphate <=> D-Fructose 6-phosphate (R13199, EC 5.3.1.9). Catalysed by glucose-6-phosphate isomerase: pgi (LVJ83_00760), pgi (LVJ83_03655).
Step 10: alpha-D-Glucose 6-phosphate <=> beta-D-Glucose 6-phosphate (R02739, EC 5.3.1.9). Catalysed by glucose-6-phosphate isomerase: pgi.

[Benzoate degradation, benzoate => catechol / methylbenzoate => methylcatechol (module M00551, complete in this genome)]
Step 1: Benzoate <=> (1R,6S)-1,6-Dihydroxycyclohexa-2,4-diene-1-carboxylate. Benzoate + NADH + H+ + Oxygen <=> (1R,6S)-1,6-Dihydroxycyclohexa-2,4-diene-1-carboxylate + NAD+ (R05621, EC 1.14.12.10). Catalysed by benzoate/toluate 1,2-dioxygenase subunit alpha: benA (LVJ83_07945); benzoate/toluate 1,2-dioxygenase subunit beta: benB (LVJ83_07950); benzoate/toluate 1,2-dioxygenase reductase component: LVJ83_07955.
Step 2: (1R,6S)-1,6-Dihydroxycyclohexa-2,4-diene-1-carboxylate <=> Catechol. (1R,6S)-1,6-Dihydroxycyclohexa-2,4-diene-1-carboxylate + NAD+ <=> Catechol + NADH + CO2 + H+ (R00813, EC 1.3.1.25). Catalysed by dihydroxycyclohexadiene carboxylate dehydrogenase: LVJ83_07960.
Step 3: New starting compound: Toluate <=> cis-1,2-Dihydroxy-4-methylcyclohexa-3,5-diene-1-carboxylate. Toluate + Oxygen + NADH + H+ <=> cis-1,2-Dihydroxy-4-methylcyclohexa-3,5-diene-1-carboxylate + NAD+ (R05290, EC 1.14.12.-). Catalysed by benzoate/toluate 1,2-dioxygenase subunit alpha: benA; benzoate/toluate 1,2-dioxygenase subunit beta: benB; benzoate/toluate 1,2-dioxygenase reductase component: LVJ83_07955.
Step 4: cis-1,2-Dihydroxy-4-methylcyclohexa-3,5-diene-1-carboxylate <=> 4-Methylcatechol. cis-1,2-Dihydroxy-4-methylcyclohexa-3,5-diene-1-carboxylate + NAD+ <=> 4-Methylcatechol + CO2 + NADH + H+ (R05292, EC 1.3.1.67). Catalysed by dihydroxycyclohexadiene carboxylate dehydrogenase: LVJ83_07960.
Step 5: New starting compound: o-Toluate <=> 1,2-Dihydroxy-6-methylcyclohexa-3,5-dienecarboxylate. o-Toluate + Oxygen + NADH + H+ <=> 1,2-Dihydroxy-6-methylcyclohexa-3,5-dienecarboxylate + NAD+ (R05428, EC 1.14.12.-). Catalysed by benzoate/toluate 1,2-dioxygenase subunit alpha: benA; benzoate/toluate 1,2-dioxygenase subunit beta: benB; benzoate/toluate 1,2-dioxygenase reductase component: LVJ83_07955.
Step 6: 1,2-Dihydroxy-6-methylcyclohexa-3,5-dienecarboxylate <=> 2,3-Dihydroxytoluene. 1,2-Dihydroxy-6-methylcyclohexa-3,5-dienecarboxylate + NAD+ <=> 2,3-Dihydroxytoluene + NADH + CO2 + H+ (R05314, EC 1.3.1.68). Catalysed by dihydroxycyclohexadiene carboxylate dehydrogenase: LVJ83_07960.
Step 7: New starting compound: m-Methylbenzoate <=> 1,6-Dihydroxy-5-methylcyclohexa-2,4-dienecarboxylate. m-Methylbenzoate + NADH + Oxygen + H+ <=> 1,6-Dihydroxy-5-methylcyclohexa-2,4-dienecarboxylate + NAD+ (R05665, EC 1.14.12.-). Catalysed by benzoate/toluate 1,2-dioxygenase subunit alpha: benA; benzoate/toluate 1,2-dioxygenase subunit beta: benB; benzoate/toluate 1,2-dioxygenase reductase component: LVJ83_07955.
Step 8: 1,6-Dihydroxy-5-methylcyclohexa-2,4-dienecarboxylate <=> 2,3-Dihydroxytoluene. 1,6-Dihydroxy-5-methylcyclohexa-2,4-dienecarboxylate + NAD+ <=> 2,3-Dihydroxytoluene + CO2 + NADH + H+ (R05309, EC 1.3.1.-). Catalysed by dihydroxycyclohexadiene carboxylate dehydrogenase: LVJ83_07960.

[Methylcitrate cycle (module M00982, complete in this genome)]
Step 1: Oxaloacetate + Propanoyl-CoA <=> 2-Methylcitrate. 2-Methylcitrate + CoA <=> Propanoyl-CoA + Oxaloacetate + H2O (R00931, EC 2.3.3.5). Catalysed by 2-methylcitrate synthase: prpC (LVJ83_02765).
Step 2: 2-Methylcitrate <=> 2-Methyl-trans-aconitate. 2-Methylcitrate <=> 2-Methyl-trans-aconitate + H2O (R11263, EC 4.2.1.117). Catalysed by 2-methylcitrate dehydratase (2-methyl-trans-aconitate forming): acnD (LVJ83_02755).
Step 3: 2-Methyl-trans-aconitate <=> (Z)-But-2-ene-1,2,3-tricarboxylate (R11264, EC 5.3.3.-). Catalysed by 2-methylaconitate isomerase: prpF (LVJ83_02735).
Step 4: (Z)-But-2-ene-1,2,3-tricarboxylate <=> (2S,3R)-3-Hydroxybutane-1,2,3-tricarboxylate. (2S,3R)-3-Hydroxybutane-1,2,3-tricarboxylate <=> (Z)-But-2-ene-1,2,3-tricarboxylate + H2O (R04425, EC 4.2.1.99). Catalysed by aconitate hydratase 2 / 2-methylisocitrate dehydratase: acnB (LVJ83_03170).
Step 5: (2S,3R)-3-Hydroxybutane-1,2,3-tricarboxylate <=> Succinate. (2S,3R)-3-Hydroxybutane-1,2,3-tricarboxylate <=> Pyruvate + Succinate (R00409, EC 4.1.3.30). Catalysed by isocitrate/methylisocitrate lyase: LVJ83_12335; methylisocitrate lyase: prpB (LVJ83_02770).
Step 6: Succinate <=> Fumarate. Quinone + Succinate <=> Hydroquinone + Fumarate (R02164, EC 1.3.5.1). Catalysed by succinate dehydrogenase flavoprotein subunit: sdhA (LVJ83_05115); succinate dehydrogenase iron-sulfur subunit: LVJ83_05120; succinate dehydrogenase cytochrome b subunit: sdhC (LVJ83_05105); succinate dehydrogenase membrane anchor subunit: sdhD (LVJ83_05110).
Step 7: Fumarate <=> (S)-Malate. (S)-Malate <=> Fumarate + H2O (R01082, EC 4.2.1.2). Catalysed by fumarate hydratase, class I: LVJ83_08580, LVJ83_08605; fumarate hydratase, class II: fumC (LVJ83_01835).
Step 8: (S)-Malate <=> Oxaloacetate. (S)-Malate + NAD+ <=> Oxaloacetate + NADH + H+ (R00342, EC 1.1.1.37). Catalysed by malate dehydrogenase: LVJ83_05095. Alternatively: (S)-Malate + Quinone <=> Oxaloacetate + Hydroquinone (R00361, EC 1.1.5.4). Catalysed by malate dehydrogenase (quinone): mqo (LVJ83_02750).

[Entner-Doudoroff pathway, glucose-6P => glyceraldehyde-3P + pyruvate (module M00008, complete in this genome)]
Step 1: beta-D-Glucose 6-phosphate <=> D-Glucono-1,5-lactone 6-phosphate. Reaction R02736 (zwf), as in step 1 of module M00004.
Step 2: D-Glucono-1,5-lactone 6-phosphate <=> 6-Phospho-D-gluconate. Reaction R02035 (pgl), as in step 2 of module M00004.
Step 3: 6-Phospho-D-gluconate <=> 2-Dehydro-3-deoxy-6-phospho-D-gluconate. 6-Phospho-D-gluconate <=> 2-Dehydro-3-deoxy-6-phospho-D-gluconate + H2O (R02036, EC 4.2.1.12). Catalysed by phosphogluconate dehydratase: edd (LVJ83_03630).
Step 4: 2-Dehydro-3-deoxy-6-phospho-D-gluconate <=> D-Glyceraldehyde 3-phosphate + Pyruvate (R05605, EC 4.1.2.14). Catalysed by 2-dehydro-3-deoxyphosphogluconate aldolase / (4S)-4-hydroxy-2-oxoglutarate aldolase: LVJ83_03625.

[Catechol ortho-cleavage, catechol => 3-oxoadipate (module M00568, complete in this genome)]
Step 1: Catechol <=> cis,cis-Muconate. Catechol + Oxygen <=> cis,cis-Muconate (R00817, EC 1.13.11.1). Catalysed by catechol 1,2-dioxygenase: catA (LVJ83_07940).
Step 2: cis,cis-Muconate <=> (S)-5-Oxo-2,5-dihydrofuran-2-acetate (R06989, EC 5.5.1.1). Catalysed by muconate cycloisomerase: LVJ83_07930.
Step 3: (S)-5-Oxo-2,5-dihydrofuran-2-acetate <=> 2-Oxo-2,3-dihydrofuran-5-acetate (R06990, EC 5.3.3.4). Catalysed by muconolactone D-isomerase: catC (LVJ83_07935).
Step 4: 2-Oxo-2,3-dihydrofuran-5-acetate <=> 3-Oxoadipate. 2-Oxo-2,3-dihydrofuran-5-acetate + H2O <=> 3-Oxoadipate (R02991, EC 3.1.1.24). Catalysed by 3-oxoadipate enol-lactonase: pcaD (LVJ83_08000).

[Dissimilatory nitrate reduction, nitrate => ammonia (module M00530, complete in this genome)]
Step 1: Nitrate <=> Nitrite. Nitrite + Acceptor + H2O <=> Nitrate + Reduced acceptor (R00798, EC 1.7.99.-). Catalysed by nitrate reductase / nitrite oxidoreductase, alpha subunit: LVJ83_07390; nitrate reductase / nitrite oxidoreductase, beta subunit: narH (LVJ83_07385); nitrate reductase gamma subunit: narI (LVJ83_07375). Alternatively: Nitrate + Hydroquinone <=> Nitrite + Quinone + H2O (R09497, EC 1.7.5.1). Catalysed by nitrate reductase / nitrite oxidoreductase, alpha subunit: LVJ83_07390; nitrate reductase / nitrite oxidoreductase, beta subunit: narH; nitrate reductase gamma subunit: narI.
Step 2: Nitrite <=> Ammonia. Ammonia + 3 NAD+ + 2 H2O <=> Nitrite + 3 NADH + 3 H+ (R00787, EC 1.7.1.15). Catalysed by nitrite reductase (NADH) large subunit: nirB (LVJ83_07440); nitrite reductase (NADH) small subunit: nirD (LVJ83_07435).

[Phosphate acetyltransferase-acetate kinase pathway, acetyl-CoA => acetate (module M00579, complete in this genome)]
Step 1: Acetyl-CoA <=> Acetyl phosphate. Acetyl-CoA + Orthophosphate <=> CoA + Acetyl phosphate (R00230, EC 2.3.1.8). Catalysed by phosphate acetyltransferase: pta (LVJ83_09875).
Step 2: Acetyl phosphate <=> Acetate. ATP + Acetate <=> ADP + Acetyl phosphate (R00315, EC 2.7.2.1). Catalysed by acetate kinase: LVJ83_02730, LVJ83_07915.

[Reductive pentose phosphate cycle (Calvin cycle) (module M00165, partly present)]
Step 1: CO2 + D-Ribulose 1,5-bisphosphate <=> 3-Phospho-D-glycerate. Reaction R00024.
Step 2: 3-Phospho-D-glycerate <=> 3-Phospho-D-glyceroyl phosphate. ATP + 3-Phospho-D-glycerate <=> ADP + 3-Phospho-D-glyceroyl phosphate (R01512, EC 2.7.2.3). Catalysed by phosphoglycerate kinase: LVJ83_01365.
Step 3: 3-Phospho-D-glyceroyl phosphate <=> D-Glyceraldehyde 3-phosphate. D-Glyceraldehyde 3-phosphate + Orthophosphate + NAD+ <=> 3-Phospho-D-glyceroyl phosphate + NADH + H+ (R01061, EC 1.2.1.12). Catalysed by glyceraldehyde 3-phosphate dehydrogenase (phosphorylating): gap (LVJ83_00305), gap (LVJ83_03670).
Step 4: D-Glyceraldehyde 3-phosphate <=> Glycerone phosphate (R01015, EC 5.3.1.1). Catalysed by triosephosphate isomerase (TIM): tpiA (LVJ83_11930).
Step 5: D-Glyceraldehyde 3-phosphate + Glycerone phosphate <=> D-Fructose 1,6-bisphosphate. D-Fructose 1,6-bisphosphate <=> Glycerone phosphate + D-Glyceraldehyde 3-phosphate (R01068, EC 4.1.2.13). Catalysed by fructose-bisphosphate aldolase, class II: fba (LVJ83_01355).
Step 6: D-Fructose 1,6-bisphosphate <=> D-Fructose 6-phosphate. D-Fructose 1,6-bisphosphate + H2O <=> D-Fructose 6-phosphate + Orthophosphate (R00762, EC 3.1.3.11). Catalysed by fructose-1,6-bisphosphatase I: LVJ83_09150.
Step 7: D-Fructose 6-phosphate + D-Glyceraldehyde 3-phosphate <=> D-Erythrose 4-phosphate + D-Xylulose 5-phosphate. Reaction R01067 (LVJ83_01655, LVJ83_01660, tkt), as in step 8 of module M00004.
Step 8: D-Erythrose 4-phosphate + Glycerone phosphate <=> Sedoheptulose 1,7-bisphosphate. Sedoheptulose 1,7-bisphosphate <=> Glycerone phosphate + D-Erythrose 4-phosphate (R01829, EC 4.1.2.13). Catalysed by fructose-bisphosphate aldolase, class II: fba.
Step 9: From the product of step 7: D-Erythrose 4-phosphate + D-Fructose 6-phosphate <=> Sedoheptulose 7-phosphate + D-Glyceraldehyde 3-phosphate. Reaction R08575 (tal), as in step 7 of module M00004.
Step 10: From the product of step 8: Sedoheptulose 1,7-bisphosphate <=> Sedoheptulose 7-phosphate. Reaction R01845.
Step 11: Sedoheptulose 7-phosphate + D-Glyceraldehyde 3-phosphate <=> D-Ribose 5-phosphate + D-Xylulose 5-phosphate. Reaction R01641 (LVJ83_01655, LVJ83_01660, tkt), as in step 6 of module M00004.
Step 12: D-Ribose 5-phosphate <=> D-Ribulose 5-phosphate. Reaction R01056 (rpiA), as in step 5 of module M00004.
Step 13: From the product of step 11: D-Xylulose 5-phosphate <=> D-Ribulose 5-phosphate. Reaction R01529 (rpe), as in step 4 of module M00004.
Step 14: D-Ribulose 5-phosphate <=> D-Ribulose 1,5-bisphosphate. Reaction R01523.

[Reductive citrate cycle (Arnon-Buchanan cycle) (module M00173, partly present)]
Step 1: Acetyl-CoA <=> Pyruvate. Reaction R01196 or R10866.
Step 2: Pyruvate <=> Phosphoenolpyruvate. ATP + Pyruvate + H2O <=> AMP + Phosphoenolpyruvate + Orthophosphate (R00199, EC 2.7.9.2). Catalysed by pyruvate, water dikinase: ppsA (LVJ83_08285).
Step 3: Phosphoenolpyruvate <=> Oxaloacetate. Orthophosphate + Oxaloacetate <=> H2O + Phosphoenolpyruvate + CO2 (R00345, EC 4.1.1.31). Catalysed by phosphoenolpyruvate carboxylase: ppc (LVJ83_12320).
Step 4: Oxaloacetate <=> (S)-Malate. Reaction R00342 (LVJ83_05095), as in step 8 of module M00982.
Step 5: (S)-Malate <=> Fumarate. Reaction R01082 (LVJ83_08580, LVJ83_08605, fumC), as in step 7 of module M00982.
Step 6: Fumarate <=> Succinate. Reaction R02164 (sdhA, LVJ83_05120, sdhC, sdhD), as in step 6 of module M00982.
Step 7: Succinate <=> Succinyl-CoA. ATP + Succinate + CoA <=> ADP + Orthophosphate + Succinyl-CoA (R00405, EC 6.2.1.5). Catalysed by succinyl-CoA synthetase alpha subunit: sucD (LVJ83_06290); succinyl-CoA synthetase beta subunit: sucC (LVJ83_06285).
Step 8: Succinyl-CoA <=> 2-Oxoglutarate. Reaction R01197.
Step 9: 2-Oxoglutarate <=> Isocitrate. Isocitrate + NADP+ <=> 2-Oxoglutarate + CO2 + NADPH + H+ (R00267, EC 1.1.1.42). Catalysed by isocitrate dehydrogenase: icd (LVJ83_09440).
Step 10: Isocitrate <=> cis-Aconitate. Isocitrate <=> cis-Aconitate + H2O (R01900, EC 4.2.1.3). Catalysed by aconitate hydratase 2 / 2-methylisocitrate dehydratase: acnB.
Step 11: cis-Aconitate <=> Citrate. Citrate <=> cis-Aconitate + H2O (R01325, EC 4.2.1.3). Catalysed by aconitate hydratase 2 / 2-methylisocitrate dehydratase: acnB.
Step 12: Citrate <=> (3S)-Citryl-CoA. Reaction R01322.
Step 13: (3S)-Citryl-CoA <=> Oxaloacetate + Acetyl-CoA. Reaction R00354.

[Formaldehyde assimilation, serine pathway (module M00346, partly present)]
Step 1: Glycine <=> L-Serine. 5,10-Methylenetetrahydrofolate + Glycine + H2O <=> Tetrahydrofolate + L-Serine (R00945, EC 2.1.2.1). Catalysed by glycine hydroxymethyltransferase: LVJ83_06965.
Step 2: L-Serine <=> Hydroxypyruvate. Reaction R00588.
Step 3: Hydroxypyruvate <=> D-Glycerate. D-Glycerate + NAD+ <=> Hydroxypyruvate + NADH + H+ (R01388, EC 1.1.1.29). Catalysed by glycerate dehydrogenase: LVJ83_00275.
Step 4: D-Glycerate <=> 2-Phospho-D-glycerate. D-Glycerate + ATP <=> 2-Phospho-D-glycerate + ADP (R08572, EC 2.7.1.165). Catalysed by glycerate 2-kinase: LVJ83_13455.
Step 5: 2-Phospho-D-glycerate <=> Phosphoenolpyruvate. 2-Phospho-D-glycerate <=> Phosphoenolpyruvate + H2O (R00658, EC 4.2.1.11). Catalysed by enolase 1/2/3: eno (LVJ83_09610).
Step 6: Phosphoenolpyruvate <=> Oxaloacetate. Reaction R00345 (ppc), as in step 3 of module M00173.
Step 7: Oxaloacetate <=> (S)-Malate. Reaction R00342 (LVJ83_05095), as in step 8 of module M00982.
Step 8: (S)-Malate <=> L-Malyl-CoA. Reaction R01256.
Step 9: L-Malyl-CoA <=> Glyoxylate. Reaction R00473.
Step 10: Glyoxylate <=> Glycine. Reaction R00588.

[Denitrification, nitrate => nitrogen (module M00529, partly present)]
Step 1: Nitrate <=> Nitrite. Reaction R00798 (LVJ83_07390, narH, narI), as in step 1 of module M00530.
Step 2: Nitrite <=> Nitric oxide. Nitric oxide + H2O + Ferricytochrome c <=> Nitrite + Ferrocytochrome c + H+ (R00783, EC 1.7.2.1). Catalysed by nitrite reductase (NO-forming): nirK (LVJ83_10110). Alternatively: Nitric oxide + H2O + Oxidized azurin <=> Nitrite + Reduced azurin + H+ (R00785, EC 1.7.2.1). Catalysed by nitrite reductase (NO-forming): nirK.
Step 3: Nitric oxide <=> Nitrous oxide. 2 Nitric oxide + 2 Ferrocytochrome c + 2 H+ <=> Nitrous oxide + 2 Ferricytochrome c + H2O (R00294, EC 1.7.2.5). Catalysed by nitric oxide reductase subunit B: LVJ83_10115.
Step 4: Nitrous oxide <=> Nitrogen. Nitrogen + 2 Ferricytochrome c + H2O <=> Nitrous oxide + 2 Ferrocytochrome c + 2 H+ (R02804, EC 1.7.2.4). Catalysed by nitrous-oxide reductase: nosZ (LVJ83_02835).

[Assimilatory sulfate reduction, sulfate => H2S (module M00176, partly present)]
Step 1: Sulfate <=> Adenylyl sulfate. ATP + Sulfate <=> Diphosphate + Adenylyl sulfate (R00529, EC 2.7.7.4). Catalysed by sulfate adenylyltransferase subunit 1: LVJ83_06995; sulfate adenylyltransferase subunit 2: cysD (LVJ83_09105).
Step 2: Adenylyl sulfate <=> 3'-Phosphoadenylyl sulfate. Reaction R00509.
Step 3: 3'-Phosphoadenylyl sulfate <=> Sulfite. Thioredoxin + 3'-Phosphoadenylyl sulfate <=> Thioredoxin disulfide + Sulfite + Adenosine 3',5'-bisphosphate (R02021, EC 1.8.4.8). Catalysed by phosphoadenosine phosphosulfate reductase: LVJ83_07350.
Step 4: Sulfite <=> Hydrogen sulfide. Hydrogen sulfide + 3 NADP+ + 3 H2O <=> Sulfite + 3 NADPH + 3 H+ (R00858, EC 1.8.1.2). Catalysed by sulfite reductase (NADPH) flavoprotein alpha-component: LVJ83_06945; sulfite reductase (NADPH) hemoprotein beta-component: cysI (LVJ83_06940).

[Further reactions]
* Acetyl-CoA <=> Malonyl-CoA. ATP + Acetyl-CoA + HCO3- <=> ADP + Orthophosphate + Malonyl-CoA (R00742, EC 6.4.1.2). Catalysed by acetyl-CoA carboxylase, biotin carboxylase subunit: accC (LVJ83_02500); acetyl-CoA carboxylase carboxyl transferase subunit alpha: LVJ83_07145; acetyl-CoA carboxylase carboxyl transferase subunit beta: accD (LVJ83_11530); acetyl-CoA carboxylase biotin carboxyl carrier protein: accB (LVJ83_02505).
* (S)-3-Hydroxybutanoyl-CoA <=> Acetoacetyl-CoA. (S)-3-Hydroxybutanoyl-CoA + NAD+ <=> Acetoacetyl-CoA + NADH + H+ (R01975, EC 1.1.1.35). Catalysed by 3-hydroxyacyl-CoA dehydrogenase: LVJ83_01285.
* Acetoacetyl-CoA <=> Acetyl-CoA. 2 Acetyl-CoA <=> CoA + Acetoacetyl-CoA (R00238, EC 2.3.1.16, 2.3.1.9). Catalysed by acetyl-CoA C-acetyltransferase: LVJ83_09015; acetyl-CoA acyltransferase: LVJ83_01290.
* 2-Hydroxymuconate <=> gamma-Oxalocrotonate (R03966, EC 5.3.2.6). Catalysed by 4-oxalocrotonate tautomerase: LVJ83_03895.
* Acetaldehyde <=> Acetyl-CoA. Acetaldehyde + CoA + NAD+ <=> Acetyl-CoA + NADH + H+ (R00228, EC 1.2.1.10). Catalysed by acetaldehyde dehydrogenase / alcohol dehydrogenase: adhE (LVJ83_02270).
* 2-Hydroxy-5-methyl-cis,cis-muconate <=> 2-Oxo-5-methyl-cis-muconate (R05389, EC 5.3.2.6). Catalysed by 4-oxalocrotonate tautomerase: LVJ83_03895.
* Oxaloacetate + Acetyl-CoA <=> Citrate. Citrate + CoA <=> Acetyl-CoA + H2O + Oxaloacetate (R00351, EC 2.3.3.1, 2.3.3.5). Catalysed by citrate synthase: gltA (LVJ83_05130); 2-methylcitrate synthase: prpC.
* Isocitrate <=> Oxalosuccinate. Isocitrate + NADP+ <=> Oxalosuccinate + NADPH + H+ (R01899, EC 1.1.1.42). Catalysed by isocitrate dehydrogenase: icd.
* Oxalosuccinate <=> 2-Oxoglutarate. Oxalosuccinate <=> 2-Oxoglutarate + CO2 (R00268, EC 1.1.1.42). Catalysed by isocitrate dehydrogenase: icd.
* 2-Oxoglutarate <=> L-Glutamate. L-Glutamate + NADP+ + H2O <=> 2-Oxoglutarate + Ammonia + NADPH + H+ (R00248, EC 1.4.1.13, 1.4.1.4). Catalysed by glutamate dehydrogenase (NADP+): gdhA (LVJ83_04025); glutamate synthase (NADPH) large chain: gltB (LVJ83_06415); glutamate synthase (NADPH) small chain: LVJ83_06420.
* 5-Oxopentanoate <=> Glutarate. 5-Oxopentanoate + NAD+ + H2O <=> Glutarate + NADH + H+ (R02401, EC 1.2.1.20). Catalysed by succinate-semialdehyde dehydrogenase / glutarate-semialdehyde dehydrogenase: LVJ83_10950.
* L-Lysine <=> D-Lysine (R00460, EC 5.1.1.10). Catalysed by amino-acid racemase: LVJ83_11190; amino-acid racemase: alr (LVJ83_00165).
* Delta1-Piperideine-2-carboxylate <=> L-Pipecolate. L-Pipecolate + NADP+ <=> Delta1-Piperideine-2-carboxylate + NADPH + H+ (R02203, EC 1.5.1.21). Catalysed by delta1-piperideine-2-carboxylate reductase: LVJ83_03150.
* 3-Oxoadipyl-CoA <=> Succinyl-CoA. Succinyl-CoA + Acetyl-CoA <=> CoA + 3-Oxoadipyl-CoA (R00829, EC 2.3.1.16, 2.3.1.174). Catalysed by acetyl-CoA acyltransferase: LVJ83_01290; 3-oxoadipyl-CoA thiolase: pcaF (LVJ83_07995).
* Formate + Tetrahydrofolate <=> 10-Formyltetrahydrofolate. Tetrahydrofolate + Formate + ATP <=> ADP + Orthophosphate + 10-Formyltetrahydrofolate (R00943, EC 6.3.4.3). Catalysed by formate--tetrahydrofolate ligase: LVJ83_00580.
* 10-Formyltetrahydrofolate <=> 5,10-Methenyltetrahydrofolate. 5,10-Methenyltetrahydrofolate + H2O <=> 10-Formyltetrahydrofolate + H+ (R01655, EC 3.5.4.9). Catalysed by methylenetetrahydrofolate dehydrogenase (NADP+) / methenyltetrahydrofolate cyclohydrolase: folD (LVJ83_02285).
* 5,10-Methenyltetrahydrofolate <=> 5,10-Methylenetetrahydrofolate. 5,10-Methylenetetrahydrofolate + NADP+ <=> 5,10-Methenyltetrahydrofolate + NADPH (R01220, EC 1.5.1.5). Catalysed by methylenetetrahydrofolate dehydrogenase (NADP+) / methenyltetrahydrofolate cyclohydrolase: folD.
* 5,10-Methylenetetrahydrofolate <=> 5-Methyltetrahydrofolate. 5-Methyltetrahydrofolate + NAD+ <=> 5,10-Methylenetetrahydrofolate + NADH + H+ (R07168, EC 1.5.1.54). Catalysed by methylenetetrahydrofolate reductase (NADH): metF (LVJ83_11775).
* Cadaverine <=> 5-Aminopentanal. Cadaverine + 2-Oxoglutarate <=> 5-Aminopentanal + L-Glutamate (R12214, EC 2.6.1.82). Catalysed by putrescine aminotransferase: LVJ83_05975.
* (2R)-3-Sulfolactate <=> 3-Sulfopyruvate. (2R)-3-Sulfolactate + NAD+ <=> 3-Sulfopyruvate + NADH + H+ (R07136, EC 1.1.1.37). Catalysed by malate dehydrogenase: LVJ83_05095.
* L-Aspartate <=> 4-Phospho-L-aspartate. ATP + L-Aspartate <=> ADP + 4-Phospho-L-aspartate (R00480, EC 2.7.2.4). Catalysed by aspartate kinase: LVJ83_02790.
* 4-Phospho-L-aspartate <=> L-Aspartate 4-semialdehyde. L-Aspartate 4-semialdehyde + Orthophosphate + NADP+ <=> 4-Phospho-L-aspartate + NADPH + H+ (R02291, EC 1.2.1.11). Catalysed by aspartate-semialdehyde dehydrogenase: asd (LVJ83_02205).
* (S)-Malate <=> Pyruvate + CO2. (S)-Malate + NADP+ <=> Pyruvate + CO2 + NADPH + H+ (R00216, EC 1.1.1.40). Catalysed by malate dehydrogenase (oxaloacetate-decarboxylating)(NADP+): LVJ83_06370.
* 3-(Methylthio)propanoyl-CoA <=> 3-(Methylthio)acryloyl-CoA. 3-(Methylthio)propanoyl-CoA + Acceptor <=> 3-(Methylthio)acryloyl-CoA + Reduced acceptor (R11130, EC 1.3.99.41). Catalysed by 3-(methylsulfanyl)propanoyl-CoA dehydrogenase: LVJ83_01880.
* Acetaldehyde <=> Acetate. Acetaldehyde + NAD+ + H2O <=> Acetate + NADH + H+ (R00710, EC 1.2.1.3). Catalysed by aldehyde dehydrogenase (NAD+): LVJ83_09560, LVJ83_10290.
* Glycolaldehyde <=> Glycolate. Glycolaldehyde + NAD+ + H2O <=> Glycolate + NADH + H+ (R01333, EC 1.2.1.21). Catalysed by lactaldehyde dehydrogenase / glycolaldehyde dehydrogenase: aldA (LVJ83_02115).
* Glycolate <=> Glyoxylate. Glycolate + Oxygen <=> Glyoxylate + Hydrogen peroxide (R00475, EC 1.1.3.15). Catalysed by glycolate dehydrogenase FAD-linked subunit: LVJ83_10055; glycolate dehydrogenase FAD-binding subunit: glcE (LVJ83_10045); glycolate dehydrogenase iron-sulfur subunit: glcF (LVJ83_10040).
* Glycolate <=> Glyoxylate. Glycolate + Acceptor <=> Glyoxylate + Reduced acceptor (R00476, EC 1.1.99.14). Catalysed by glycolate dehydrogenase FAD-linked subunit: LVJ83_10055; glycolate dehydrogenase FAD-binding subunit: glcE; glycolate dehydrogenase iron-sulfur subunit: glcF.
* Glycolate <=> Glyoxylate. Glycolate + NAD+ <=> Glyoxylate + NADH + H+ (R00717, EC 1.1.1.29). Catalysed by glycerate dehydrogenase: LVJ83_00275.
* (S)-Malate <=> Glyoxylate. (S)-Malate + CoA <=> Acetyl-CoA + H2O + Glyoxylate (R00472, EC 2.3.3.9). Catalysed by malate synthase: LVJ83_10035.
* Pyruvate <=> Phosphoenolpyruvate. ATP + Pyruvate <=> ADP + Phosphoenolpyruvate (R00200, EC 2.7.1.40). Catalysed by pyruvate kinase: pyk (LVJ83_01305).
* Pyruvate <=> Acetyl-CoA. Pyruvate + CoA + NAD+ <=> Acetyl-CoA + CO2 + NADH + H+ (R00209, EC 1.2.1.104). Catalysed by pyruvate dehydrogenase E1 component: aceE (LVJ83_07770); dihydrolipoyl dehydrogenase: LVJ83_03805, lpdA (LVJ83_05150), lpdA (LVJ83_07760); pyruvate dehydrogenase E2 component (dihydrolipoyllysine-residue acetyltransferase): aceF (LVJ83_07765).
* Pyruvate <=> Acetyl-CoA. Acetyl-CoA + Formate <=> CoA + Pyruvate (R00212, EC 2.3.1.54). Catalysed by formate C-acetyltransferase: pflB (LVJ83_04570).
* Succinate semialdehyde <=> Succinate. Succinate semialdehyde + NAD+ + H2O <=> Succinate + NADH + H+ (R00713, EC 1.2.1.16, 1.2.1.24). Catalysed by succinate-semialdehyde dehydrogenase / glutarate-semialdehyde dehydrogenase: LVJ83_10950; succinate-semialdehyde dehydrogenase: LVJ83_08210.
* Succinate semialdehyde <=> Succinate. Succinate semialdehyde + NADP+ + H2O <=> Succinate + NADPH + H+ (R00714, EC 1.2.1.16, 1.2.1.79). Catalysed by succinate-semialdehyde dehydrogenase / glutarate-semialdehyde dehydrogenase: LVJ83_10950; succinate-semialdehyde dehydrogenase: LVJ83_08210.
* 4-Methylcatechol <=> 3-Methyl-cis,cis-hexadienedioate. 4-Methylcatechol + Oxygen <=> 3-Methyl-cis,cis-hexadienedioate (R05299, EC 1.13.11.1). Catalysed by catechol 1,2-dioxygenase: catA.
* 3-Methyl-cis,cis-hexadienedioate <=> 3-Methylmuconolactone (R09229, EC 5.5.1.1). Catalysed by muconate cycloisomerase: LVJ83_07930.
